UTP and CTP de novo biosynthesis in Klebsiella pneumoniae subsp. pneumoniae HS11286
Subsystem of Klebsiella_pneumoniae_subsp._pneumoniae_HS11286_Metacyc (JunGeng/Microbiota-D3), a genome-scale metabolic model of Klebsiella pneumoniae subsp. pneumoniae HS11286. It holds 3 reactions and 5 genes.

- ATP + UMP => ADP + UDP in the system. UMP kinase (EC 2.7.4.22, 2.7.4.14), encoded by KPHS_09180.
- ATP + UDP => ADP + UTP in the system. UDP kinase (EC 2.7.4.6), encoded by KPHS_12020 or KPHS_39200.
- ATP + L-glutamine + UTP + H2O => ADP + CTP + L-glutamate + 2 H+ + phosphate in the system. CTP synthetase;CTP synthase (EC 6.3.4.2), encoded by KPHS_20560 or KPHS_42010.

Genes: KPHS_20560, KPHS_42010, KPHS_09180, KPHS_12020, KPHS_39200